Reactions with no subsystem in Xanthomonas axonopodis pv. citri (strain 306) (part 6 of 7)
Subsystem of Path2Models BMID000000141738, a genome-scale metabolic model of Xanthomonas axonopodis pv. citri (strain 306). It holds 903 reactions and 656 genes.

- H2O + alpha-D-glucosiduronic acid <=> H(+) + a primary alcohol + D-glucuronate in the intracellular. MNXR61688_i (EC 3.2.1.139), encoded by MetaCyc_GH55_4227_MONOMER.
- H2O + alpha-L-fucoside <=> L-fucose + a primary alcohol in the intracellular. alpha-L-fucoside fucohydrolase (EC 3.2.1.51), encoded by MetaCyc_GH55_3072_MONOMER.
- acceptor beta-D-glucuronoside + H2O <=> a primary alcohol + D-glucuronate in the intracellular. MNXR61891_i (EC 3.2.1.31), encoded by MetaCyc_GH55_4250_MONOMER.
- keto-D-fructuronate <=> D-glucuronate in the intracellular. MNXR61965_i (EC 5.3.1.12), encoded by MetaCyc_GH55_4251_MONOMER.
- sn-glycerol 1-phosphate(2-) + a diacylglycerol prolipoprotein <=> a prolipoprotein + sn-glycerol 3-phosphate(2-) in the intracellular. MNXR63856_i, encoded by MetaCyc_GH55_841_MONOMER.
- a prolipoprotein + H2O <=> a cleaved lipoprotein signal peptide + lipoprotein in the intracellular. MNXR61799_i (EC 3.4.23.36), encoded by MetaCyc_GH55_1255_MONOMER.
- H(+) + UDP + 2-(alpha-D-galactosyl)-sn-glycerol 3-phosphate(2-) <=> sn-glycerol 3-phosphate(2-) + UDP-alpha-D-galactose in the intracellular. UDP-galactose:sn-glycerol-3-phosphate 2-alpha-D-galactosyltransferase (EC 2.4.1.137), encoded by MetaCyc_GH55_47_MONOMER.
- an MDO-6-(glycerophospho)-D-glucose + 1,2-diacyl-sn-glycerol <=> an MDO-O-glucose + sn-glycerol 3-phosphate(2-) in the intracellular. MNXR62064_i (EC 2.7.8.20), encoded by MetaCyc_GH55_421_MONOMER.
- Ubiquinone-8 + sn-glycerol 3-phosphate(2-) <=> ubiquinol-8 + glycerone phosphate in the intracellular. MNXR55516_i (EC 1.1.5.3, 1.1.99.5), encoded by MetaCyc_GH55_360_MONOMER.
- hexadecanedioyl-CoA: C37H60N7O19P3S + sn-glycerol 3-phosphate(2-) <=> CoA + 1-C16:0-DCA-2-LPA: C19H35O9P in the intracellular. RXN-13805, no gene assigned.
- H(+) + ADP + 3-(3-sn-phosphatidyl)-sn-glycerol 1-phosphate <=> ATP + sn-glycerol 3-phosphate(2-) in the intracellular. MNXR63889_i, encoded by MetaCyc_GH55_475_MONOMER.
- 2 H(+) + 2 a reduced cytochrome c-553 + pyruvate <=> 2 an oxidized cytochrome c-553 + (R)-lactate in the intracellular. MNXR61446_i (EC 1.1.2.5), encoded by MetaCyc_GH55_762_MONOMER.
- H2O + D-alanyl-D-alanine <=> 2 D-alanine zwitterion in the intracellular. D-Ala-D-Ala dipeptidase (EC 3.4.13.22, 3.4.17.14), encoded by MetaCyc_GH55_3859_MONOMER.
- 4 H2O + 2 a peptidoglycan dimer (mycobacteria) <=> H(+) + a peptidoglycan with D,D cross-links (mycobacteria) + 4 D-alanine zwitterion + ω, mono-trans,octa-cis-decaprenyl diphosphate in the intracellular. MNXR21182_i, no gene assigned.
- H(+) + ω, mono-trans,octa-cis-decaprenyl diphosphate + a peptidoglycan dimer (mycobacteria) <=> 2 N-acetylglucosamine--N-acetylmuramyl-(pentapeptide) pyrophosphoryl-decaprenol in the intracellular. MNXR21372_i (EC 2.4.1.-), no gene assigned.
- H(+) + N-acetylglucosamine--N-acetylmuramyl-(pentapeptide) pyrophosphoryl-decaprenol + UDP <=> N-acetylmuramoyl-pentapeptide-diphospho-decaprenol + UDP-N-acetyl-alpha-D-glucosamine(2-) in the intracellular. MNXR62270_i (EC 2.4.1.227), encoded by MetaCyc_GH55_779_MONOMER.
- UDP-N-acetylmuramoyl-L-alanyl-D-glutamyl-6-carboxy-L-lysyl-D-alanyl-D-alanine + trans,octacis-decaprenyl phosphate <=> N-acetylmuramoyl-pentapeptide-diphospho-decaprenol + UMP(2-) in the intracellular. MNXR62269_i (EC 2.7.8.-), encoded by MetaCyc_GH55_777_MONOMER.
- ditrans,octacis-undecaprenyl phosphate + UDP-N-acetylmuramoyl-L-alanyl-γ-D-glutamyl-L-lysyl-D-alanine <=> N-acetylmuramoyl-L-alanyl-γ-D-glutamyl-L-lysyl- D-alanyl-diphosphoundecaprenol + UMP(2-) in the intracellular. MNXR37391_i (EC 2.7.8.13), encoded by MetaCyc_GH55_777_MONOMER.
- H(+) + N-acetylmuramoyl-L-alanyl-D-glutamyl-L-lysyl-D-alanine-diphosphoundecaprenyl-N-acetylglucosamine + UDP <=> N-acetylmuramoyl-L-alanyl-γ-D-glutamyl-L-lysyl- D-alanyl-diphosphoundecaprenol + UDP-N-acetyl-alpha-D-glucosamine(2-) in the intracellular. MNXR62354_i (EC 2.4.1.227), encoded by MetaCyc_GH55_779_MONOMER.
- UDP-N-acetylmuramoyl-L-alanyl-gamma-D-glutamyl-L-lysyl-D-alanyl-D-alanine(3-) + ditrans,octacis-undecaprenyl phosphate <=> undecaprenyldiphosphonato-N-acetylmuramoyl-L-alanyl-D-gamma-glutamyl-L-lysyl-D-alanyl-D-alanine + UMP(2-) in the intracellular. MNXR36198_i (EC 2.7.8.13), encoded by MetaCyc_GH55_777_MONOMER.
- 4 H2O + 2 a peptidoglycan dimer (mycobacteria) <=> H(+) + a peptidoglycan with L,D cross-links (mycobacteria) + 4 D-alanine zwitterion + ω, mono-trans,octa-cis-decaprenyl diphosphate in the intracellular. MNXR21181_i, no gene assigned.
- a peptidoglycan dimer (meso-diaminopimelate containing) + 2 H2O <=> a peptidoglycan with D,D cross-links (meso-diaminopimelate containing) + 2 D-alanine zwitterion + Undecaprenyl diphosphate in the intracellular. MNXR62348_i (EC 3.4.16.4), encoded by MetaCyc_GH55_774_MONOMER.
- D-alanine zwitterion + a N-acetylglucosamine--N-acetylmuramyl-(tetrapeptide) pyrophosphoryl-undecaprenol <=> a lipid II + H2O in the intracellular. MNXR19851_i (EC 3.4.16.4), encoded by MetaCyc_GH55_2140_MONOMER.
- Undecaprenyl diphosphate + xanthan <=> N-acetyl-β-D-mannosyl-(1,4)-β-D-glucoronate-(1,2)-α-N-acetyl-D-mannosyl-(1,3)-β-D-glucosyl-(1,4)-α-D-glucosyl-diphosphoundecaprenol in the intracellular. MNXR62480_i, no gene assigned.
- undecaprenyldiphosphonato-N-acetyl-(N-acetylglucosaminyl)muramoyl-L-alanyl-gamma-D-glutamyl-L-lysyl-D-alanyl-D-alanine + peptidoglycan <=> peptidoglycan + Undecaprenyl diphosphate in the intracellular. MNXR61525_i (EC 2.4.1.129), no gene assigned.
- H(+) + a peptidoglycan dimer (meso-diaminopimelate containing) + Undecaprenyl diphosphate <=> 2 N-acetylmuramoyl-L-alanyl-D-glutamyl-meso-2,6-diaminopimelyl-D-alanyl-D-alanine-diphosphoundecaprenyl-N-acetylglucosamine in the intracellular. MNXR63920_i (EC 2.4.1.129), encoded by MetaCyc_GH55_3047_MONOMER.
- 4 H(+) + H2O + 4 porphobilinogen(1-) <=> 4 H(+) + 4 NH4(+) + hydroxymethylbilane in the intracellular. MNXR37222_i (EC 2.5.1.61), encoded by MetaCyc_GH55_622_MONOMER.
- H2O + uroporphyrinogen III(8-) <=> hydroxymethylbilane in the intracellular. MNXR32575_i (EC 4.2.1.75), encoded by MetaCyc_GH55_216_MONOMER.
- 2 H(+) + dioxygen + L-tryptophan zwitterion <=> N-formylkynurenine in the intracellular. MNXR37809_i (EC 1.13.11.11, 1.13.11.52), encoded by MetaCyc_GH55_448_MONOMER.
- 8 H(+) + 2 H2O + 2 L-glutamine residue <=> 8 H(+) + 2 an ubiquinol + dioxygen in the intracellular. MNXR63907_i (EC 1.10.3.10), encoded by MetaCyc_GH55_1258_MONOMER or MetaCyc_GH55_1259_MONOMER or MetaCyc_GH55_1260_MONOMER or MetaCyc_GH55_1261_MONOMER.
- 2 Fe(2+) + 2 dioxygen <=> 2 Fe(3+) + 2 superoxide in the intracellular. MNXR22215_i, no gene assigned.
- H(+) + Fe(2+) + hydrogen peroxide <=> Fe(3+) + H2O + hydroxyl in the intracellular. MNXR62621_i, no gene assigned.
- H(+) + 8-oxo-GTP <=> GTP + hydroxyl in the intracellular. MNXR62371_i, no gene assigned.
- H(+) + 8-oxo-dGTP <=> dGTP(3-) + hydroxyl in the intracellular. MNXR62372_i, no gene assigned.
- 2 CO(2) + methanethiol + ethene <=> 4-methylthio-2-oxobutanoate + hydroxyl in the intracellular. MNXR62620_i, no gene assigned.
- acetate + a rhamnogalacturonan type I <=> a 2-O-acetylated rhamnogalacturonan I + H2O in the intracellular. MNXR21912_i (EC 3.1.1.86), encoded by MetaCyc_GH55_171_MONOMER.
- acetate + a rhamnogalacturonan type I <=> a 3-O-acetylated rhamnogalacturonan I + H2O in the intracellular. MNXR21913_i (EC 3.1.1.86), encoded by MetaCyc_GH55_171_MONOMER.
- H(+) + an octanoyl-[acp] + malonyl-CoA <=> CoA + CO(2) + a 3-oxo-decanoyl-[acp] in the intracellular. MNXR63794_i (EC 2.3.1.41), encoded by MetaCyc_GH55_3625_MONOMER or MetaCyc_GH55_4096_MONOMER or MetaCyc_GH55_233_MONOMER or MetaCyc_GH55_881_MONOMER or MetaCyc_GH55_1123_MONOMER or MetaCyc_GH55_1129_MONOMER or MetaCyc_GH55_4086_MONOMER.
- CO(2) + a 3-oxo-decanoyl-[acp] + holo-[acyl-carrier protein] <=> an octanoyl-[acp] + a malonyl-[acp] in the intracellular. MNXR37882_i (EC 2.3.1.41), no gene assigned.
- a cis-delta11-3-oxo-C30:1-[acp] + CO(2) + holo-[acyl-carrier protein] <=> a cis-delta9-C28:1-[acp] + a malonyl-[acp] in the intracellular. MNXR64020_i (EC 2.3.1.41), encoded by MetaCyc_GH55_233_MONOMER or MetaCyc_GH55_1123_MONOMER or MetaCyc_GH55_1129_MONOMER or MetaCyc_GH55_4086_MONOMER.
- a cis-delta5-C24:1-[acp] + a malonyl-[acp] <=> a cis-delta7-3-oxo-C26:1-[acp] + CO(2) + holo-[acyl-carrier protein] in the intracellular. MNXR64045_i (EC 2.3.1.41), encoded by MetaCyc_GH55_233_MONOMER or MetaCyc_GH55_1123_MONOMER or MetaCyc_GH55_1129_MONOMER or MetaCyc_GH55_4086_MONOMER.
- CO(2) + a 3-oxo-palmitoyl-[acp] + holo-[acyl-carrier protein] <=> a myristoyl-[acp] + a malonyl-[acp] in the intracellular. MNXR37885_i (EC 2.3.1.41), encoded by MetaCyc_GH55_233_MONOMER or MetaCyc_GH55_1123_MONOMER or MetaCyc_GH55_1129_MONOMER or MetaCyc_GH55_4086_MONOMER.
- a cis-delta11-C30:1-[acp] + a malonyl-[acp] <=> a cis-delta13-3-oxo-C32:1-[acp] + CO(2) + holo-[acyl-carrier protein] in the intracellular. MNXR64034_i (EC 2.3.1.41), encoded by MetaCyc_GH55_233_MONOMER or MetaCyc_GH55_1123_MONOMER or MetaCyc_GH55_1129_MONOMER or MetaCyc_GH55_4086_MONOMER.
- a cis-delta13-C32:1-[acp] + a malonyl-[acp] <=> a cis-delta15-3-oxo-C34:1-[acp] + CO(2) + holo-[acyl-carrier protein] in the intracellular. MNXR64047_i (EC 2.3.1.41), encoded by MetaCyc_GH55_233_MONOMER or MetaCyc_GH55_1123_MONOMER or MetaCyc_GH55_1129_MONOMER or MetaCyc_GH55_4086_MONOMER.
- a cis-docos-3-enoyl-[acp] + a malonyl-[acp] <=> a cis-delta5-3-oxo-C24:1-[acp] + CO(2) + holo-[acyl-carrier protein] in the intracellular. MNXR64038_i (EC 2.3.1.41), encoded by MetaCyc_GH55_233_MONOMER or MetaCyc_GH55_1123_MONOMER or MetaCyc_GH55_1129_MONOMER or MetaCyc_GH55_4086_MONOMER.
- CO(2) + a 3-oxo-octanoyl-[acp] + holo-[acyl-carrier protein] <=> a malonyl-[acp] + a hexanoyl-[acp] in the intracellular. MNXR37881_i (EC 2.3.1.41), no gene assigned.
- CoA + CO(2) + a 3-oxo-behenoyl-[acp] <=> icosanoyl-CoA(4-) + a malonyl-[acp] in the intracellular. MNXR24531_i (EC 2.3.1.41), encoded by MetaCyc_GH55_1964_MONOMER or MetaCyc_GH55_2571_MONOMER or MetaCyc_GH55_3625_MONOMER or MetaCyc_GH55_233_MONOMER or MetaCyc_GH55_1123_MONOMER or MetaCyc_GH55_1129_MONOMER or MetaCyc_GH55_4086_MONOMER.
- CO(2) + a 3-oxoacyl-[acp] + holo-[acyl-carrier protein] <=> a malonyl-[acp] + acyl-[acyl-carrier protein] in the intracellular. MNXR61508_i (EC 2.3.1.41), encoded by MetaCyc_GH55_3625_MONOMER or MetaCyc_GH55_233_MONOMER or MetaCyc_GH55_1123_MONOMER or MetaCyc_GH55_1129_MONOMER or MetaCyc_GH55_4086_MONOMER.
- CO(2) + an acetoacetyl-[acp] + holo-[acyl-carrier protein] <=> acetyl-[acyl-carrier protein] + a malonyl-[acp] in the intracellular. MNXR47463_i (EC 2.3.1.41), encoded by MetaCyc_GH55_1964_MONOMER or MetaCyc_GH55_2571_MONOMER or MetaCyc_GH55_3625_MONOMER or MetaCyc_GH55_4096_MONOMER or MetaCyc_GH55_881_MONOMER.
- H(+) + a dodecanoyl-[acp] + malonyl-CoA <=> CoA + CO(2) + a 3-oxo-myristoyl-[acp] in the intracellular. MNXR63796_i (EC 2.3.1.41), encoded by MetaCyc_GH55_3625_MONOMER or MetaCyc_GH55_4096_MONOMER or MetaCyc_GH55_233_MONOMER or MetaCyc_GH55_881_MONOMER or MetaCyc_GH55_1123_MONOMER or MetaCyc_GH55_1129_MONOMER or MetaCyc_GH55_4086_MONOMER.
- 2'-deoxyribonucleoside triphosphate + DNA <=> diphosphate(3-) + DNA in the intracellular. Deoxynucleoside triphosphate:DNA deoxynucleotidyltransferase (EC 2.7.7.31, 2.7.7.49, 2.7.7.7), encoded by MetaCyc_GH55_1090_MONOMER or MetaCyc_GH55_1199_MONOMER or MetaCyc_GH55_2779_MONOMER or MetaCyc_GH55_3558_MONOMER or MetaCyc_GH55_4110_MONOMER or MetaCyc_GH55_2_MONOMER or MetaCyc_GH55_1109_MONOMER or MetaCyc_GH55_1132_MONOMER or MetaCyc_GH55_1406_MONOMER or MetaCyc_GH55_3622_MONOMER.
- DNA + an alkylated nucleobase <=> an alkylated DNA + H2O in the intracellular. MNXR61738_i (EC 3.2.2.21), encoded by MetaCyc_GH55_2449_MONOMER.
- H2O + DNA <=> a double stranded DNA with 5'-terminal phosphate in the intracellular. MNXR61646_i (EC 3.1.21.4, 3.1.21.5), encoded by MetaCyc_GH55_2437_MONOMER.
- H2O + DNA <=> DNA + a nucleoside monophosphate in the intracellular. MNXR61634_i (EC 3.1.11.1), encoded by MetaCyc_GH55_1599_MONOMER.
- a tRNA precursor with a 5' extension and a short 3' extension <=> a tRNA precursor with a 5' extension + a nucleoside monophosphate in the intracellular. MNXR38001_i (EC 3.1.13.5), encoded by MetaCyc_GH55_2413_MONOMER.
- ribonucleoside diphosphate + a tRNA precursor with a 5' extension <=> a tRNA precursor with a 5' extension and a short 3' extension + phosphate in the intracellular. MNXR37999_i (EC 2.7.7.56), encoded by MetaCyc_GH55_717_MONOMER or MetaCyc_GH55_3397_MONOMER.
- a tRNA precursor with a 5' extension and a long 3' trailer <=> a tRNA precursor with a 5' extension + a nucleoside monophosphate in the intracellular. MNXR37944_i (EC 3.1.13.1), encoded by MetaCyc_GH55_1567_MONOMER.
- DNA <=> DNA + a nucleoside monophosphate in the intracellular. MNXR36846_i (EC 3.1.11.2), encoded by MetaCyc_GH55_2030_MONOMER or MetaCyc_GH55_3902_MONOMER or MetaCyc_GH55_4171_MONOMER.
- H2O + a RNA-DNA hybrid <=> DNA + a nucleoside monophosphate in the intracellular. MNXR61655_i (EC 3.1.26.4), encoded by MetaCyc_GH55_1089_MONOMER or MetaCyc_GH55_1407_MONOMER.
- DNA + 2,6-diamino-5-formamido-4-hydroxypyrimidine <=> a DNA containing ring-opened 7-methylguanine + H2O in the intracellular. MNXR36914_i (EC 3.2.2.23), encoded by MetaCyc_GH55_4286_MONOMER.
- H(+) + diphosphate(3-) + GTP <=> H(+) + guanosine 3'-diphosphate 5'-triphosphate + H2O in the intracellular. MNXR63945_i (EC 3.1.7.2), encoded by MetaCyc_GH55_3393_MONOMER.
- 2 H(+) + 3-oxocholest-4-en-26-oate + CoA + ATP <=> diphosphate(3-) + AMP + 3-oxocholest-4-en-26-oyl-CoA in the intracellular. MNXR62670_i (EC 6.2.1.3), encoded by MetaCyc_GH55_1880_MONOMER.
- diphosphate(3-) + AMP + 3-[(3aS,4S,7aS)-7a-methyl-1,5-dioxo-octahydro-1H-inden-4-yl]propanoyl-CoA <=> CoA + ATP + 9,17-dioxo-1,2,3,4,10,19-hexanorandrostan-5-oate in the intracellular. MNXR22341_i (EC 6.2.1.3), encoded by MetaCyc_GH55_1880_MONOMER.
- pristanate + CoA + ATP <=> pristanoyl-CoA + diphosphate(3-) + AMP in the intracellular. RXN66-484, encoded by MetaCyc_GH55_1880_MONOMER.
- phytenate: C20H37O2 + ATP + CoA <=> phytenoyl-CoA: C41H68N7O17P3S + AMP + diphosphate(3-) in the intracellular. RXN66-480, encoded by MetaCyc_GH55_1880_MONOMER.
- diphosphate(3-) + AMP + oleoyl-CoA(4-) <=> CoA + ATP + oleate in the intracellular. MNXR2010_i (EC 6.2.1.3), encoded by MetaCyc_GH55_1880_MONOMER.
- diphosphate(3-) + AMP + acyl-CoA <=> CoA + ATP + oleate in the intracellular. MNXR22988_i (EC 6.2.1.3), encoded by MetaCyc_GH55_1880_MONOMER.
- H2O + an all-trans-retinyl ester <=> oleate + all-trans-retinol in the intracellular. MNXR22237_i (EC 3.1.1.1), encoded by MetaCyc_GH55_159_MONOMER or MetaCyc_GH55_619_MONOMER or MetaCyc_GH55_1213_MONOMER or MetaCyc_GH55_2393_MONOMER or MetaCyc_GH55_3315_MONOMER.
- diphosphate(3-) + (Z)-15-tetracosenoyl-CoA + AMP <=> CoA + ATP + nervonate in the intracellular. MNXR55353_i (EC 6.2.1.3), encoded by MetaCyc_GH55_1880_MONOMER.
- diphosphate(3-) + AMP + a 3-methyl-branched 2,3,4-saturated fatty acyl-CoA <=> CoA + ATP + a 3-methyl-branched 2,3,4-saturated fatty acid in the intracellular. MNXR64141_i (EC 6.2.1.-), encoded by MetaCyc_GH55_1880_MONOMER.
- diphosphate(3-) + AMP + linoleoyl-CoA(4-) <=> CoA + linoleate + ATP in the intracellular. MNXR2015_i (EC 6.2.1.3), encoded by MetaCyc_GH55_1880_MONOMER.
- a 2-methyl branched 2,3,4-saturated fatty acid: + CoA + ATP <=> a 2-methyl branched 2,3,4-saturated fatty acyl-CoA: + diphosphate(3-) + AMP in the intracellular. RXN66-483, encoded by MetaCyc_GH55_1880_MONOMER.
- diphosphate(3-) + AMP + eicosapentaenoyl-CoA <=> CoA + all-cis-5,8,11,14,17-icosapentaenoate + ATP in the intracellular. MNXR62726_i (EC 6.2.1.3), encoded by MetaCyc_GH55_1880_MONOMER.
- diphosphate(3-) + AMP + α-linolenoyl-CoA <=> CoA + ATP + alpha-linolenate in the intracellular. MNXR55347_i (EC 6.2.1.3), encoded by MetaCyc_GH55_1880_MONOMER.
- caprate + CoA + ATP <=> diphosphate(3-) + AMP + decanoyl-CoA in the intracellular. MNXR1994_i (EC 6.2.1.3), encoded by MetaCyc_GH55_1880_MONOMER.
- 2 H(+) + a citrate lyase apo-[acyl-carrier protein] + 2'-(5''-triphosphoribosyl)-3'-dephospho-CoA <=> diphosphate(3-) + a citrate lyase holo-[acyl-carrier protein] in the intracellular. MNXR61616_i (EC 2.7.7.61), no gene assigned.
- diphosphate(3-) + AMP + a (R)-2-hydroxy straight chain 2,3,4-saturated fatty acyl CoA <=> CoA + ATP + a (R)-2-hydroxy straight chain 2,3,4-saturated fatty acid in the intracellular. MNXR64146_i (EC 6.2.1.-), no gene assigned.
- Dimethylallyl diphosphate + polynucleotide <=> diphosphate(3-) + a tRNA containing N6-dimethylallyladenosine in the intracellular. MNXR63935_i (EC 2.5.1.75), encoded by MetaCyc_GH55_1734_MONOMER.
- H(+) + 2 phosphate <=> diphosphate(3-) + H2O in the intracellular. diphosphate phosphohydrolase (EC 3.6.1.1), encoded by MetaCyc_GH55_3440_MONOMER or MetaCyc_GH55_3442_MONOMER.
- H2O + 8-oxo-GTP <=> H(+) + diphosphate(3-) + 8-oxo-GMP in the intracellular. MNXR9934_i (EC 3.5.4.25, 3.6.1.-, 3.6.1.19, 3.6.1.55, 3.6.1.56), no gene assigned.
- ATP + messenger RNA <=> diphosphate(3-) + messenger RNA in the intracellular. MNXR62071_i (EC 2.7.7.19), encoded by MetaCyc_GH55_1783_MONOMER.
- H2O + GTP <=> H(+) + diphosphate(3-) + 7,8-dihydro-D-neopterin 2',3'-cyclic phosphate(1-) + formate in the intracellular. MNXR20824_i (EC 3.5.4.n2), encoded by MetaCyc_GH55_1781_MONOMER.
- H2O + GTP <=> H(+) + formate + 7,8-dihydroneopterin 3'-triphosphate(4-) in the intracellular. GTP 7,8-8,9-dihydrolase (EC 3.5.4.16), encoded by MetaCyc_GH55_1781_MONOMER or MetaCyc_GH55_4302_MONOMER.
- diphosphate(3-) + RNA <=> RNA + ribonucleoside triphosphate in the intracellular. MNXR14612_i (EC 2.7.7.48, 2.7.7.6), encoded by MetaCyc_GH55_922_MONOMER or MetaCyc_GH55_965_MONOMER or MetaCyc_GH55_966_MONOMER or MetaCyc_GH55_996_MONOMER or MetaCyc_GH55_2972_MONOMER or MetaCyc_GH55_3394_MONOMER.
- RNA + H2O <=> a 3' phosphooligonucleotide + nucleoside 3'-phosphate in the intracellular. MNXR61660_i (EC 3.1.27.1, 3.1.27.5), encoded by MetaCyc_GH55_540_MONOMER or MetaCyc_GH55_1571_MONOMER or MetaCyc_GH55_2387_MONOMER or MetaCyc_GH55_2770_MONOMER.
- H2O + a nucleoside 2',3'-cyclic phosphate <=> H(+) + nucleoside 3'-phosphate in the intracellular. Nucleoside-2',3'-cyclic-phosphate 3'-nucleotidohydrolase (EC 3.1.4.16), encoded by MetaCyc_GH55_717_MONOMER.
- RNA + ribonucleoside diphosphate <=> RNA + phosphate in the intracellular. MNXR17217_i (EC 2.7.7.56, 2.7.7.8), encoded by MetaCyc_GH55_2683_MONOMER or MetaCyc_GH55_717_MONOMER or MetaCyc_GH55_3397_MONOMER.
- H(+) + ATP + ribonucleoside diphosphate <=> ribonucleoside triphosphate + ADP in the intracellular. ATP:nucleoside-diphosphate phosphotransferase (EC 2.7.4.6), encoded by MetaCyc_GH55_2015_MONOMER.
- 2 diphosphate(3-) + c-di-GMP(2-) <=> 2 GTP in the intracellular. GTP:GTP guanylyltransferase (EC 2.7.7.65), encoded by MetaCyc_GH55_614_MONOMER or MetaCyc_GH55_1938_MONOMER or MetaCyc_GH55_1939_MONOMER or MetaCyc_GH55_1940_MONOMER or MetaCyc_GH55_2382_MONOMER.
- 2-Amino-4-hydroxy-6-hydroxymethyl-7,8-dihydropteridine diphosphate + 4-(β-D-ribofuranosyl)aminobenzene-5'-phosphate <=> 2 H(+) + diphosphate(3-) + 7,8-H2pterin-6-yl-methyl-4-(β-D-ribofuranosyl)aminobenzene 5'-phosphate in the intracellular. MNXR55232_i, encoded by MetaCyc_GH55_1733_MONOMER.
- diphosphate(3-) + a malonate decarboxylase holo-[acyl-carrier-protein] <=> a malonate decarboxylase apo-[acyl-carrier protein] + 2'-(5''-triphosphoribosyl)-3'-dephospho-CoA in the intracellular. MNXR23630_i (EC 2.7.7.66), encoded by MetaCyc_GH55_564_MONOMER.
- adenine + 2'-(5''-triphosphoribosyl)-3'-dephospho-CoA <=> ATP + 3'-dephospho-CoA(2-) in the intracellular. ATP:3'-dephospho-CoA 5-triphosphoribosyltransferase (EC 2.7.8.25), encoded by MetaCyc_GH55_565_MONOMER.
- H2O + thiamine(1+) monophosphate(2-) <=> thiamine(1+) + phosphate in the intracellular. MNXR5047_i (EC 3.1.3.2), encoded by MetaCyc_GH55_4277_MONOMER or MetaCyc_GH55_1725_MONOMER.
- H(+) + thiamine(1+) monophosphate(2-) + ADP <=> ATP + thiamine(1+) in the intracellular. MNXR5103_i (EC 2.7.1.89), no gene assigned.
- H(+) + AMP + Thiamine diphosphate <=> ATP + thiamine(1+) in the intracellular. MNXR57101_i (EC 2.7.6.2), no gene assigned.
- 2 a biotinylated [BCCP monomer] <=> a biotinylated [BCCP dimer] in the intracellular. MNXR22800_i, no gene assigned.
- H(+) + 2 L-methionine zwitterion <=> S-methyl-L-methionine zwitterion + homocysteine zwitterion in the intracellular. MNXR2930_i (EC 2.1.1.10), encoded by MetaCyc_GH55_1392_MONOMER.
- Leu-tRNA(Leu) + protein polypeptide chain <=> L-leucyl-protein + polynucleotide in the intracellular. L-Leucyl-tRNA:protein leucyltransferase (EC 2.3.2.6), encoded by MetaCyc_GH55_2003_MONOMER.
- polynucleotide <=> tRNA containing 5,6-dihydrouridine in the intracellular. MNXR63853_i, encoded by MetaCyc_GH55_4025_MONOMER.
- H2O + N-substituted aminoacyl-tRNA <=> an N-substituted amino acid + polynucleotide in the intracellular. MNXR61873_i (EC 3.1.1.29), encoded by MetaCyc_GH55_952_MONOMER.
- ATP + protein polypeptide chain <=> a phosphoprotein + ADP in the intracellular. ATP:protein phosphotransferase (EC 2.7.1.13, 2.7.11.1, 2.7.11.10, 2.7.11.11, 2.7.11.12, 2.7.11.13, 2.7.11.17, 2.7.11.21, 2.7.11.22, 2.7.11.24, 2.7.11.25, 2.7.11.30, 2.7.11.8, 2.7.11.9, 2.7.12.1, 2.7.12.2), encoded by MetaCyc_GH55_1171_MONOMER or MetaCyc_GH55_1912_MONOMER or MetaCyc_GH55_2975_MONOMER or MetaCyc_GH55_3432_MONOMER or MetaCyc_GH55_4116_MONOMER or MetaCyc_GH55_4127_MONOMER.
- H2O + a phosphoprotein <=> protein polypeptide chain + phosphate in the intracellular. Phosphoprotein phosphohydrolase (EC 3.1.3.16), encoded by MetaCyc_GH55_1091_MONOMER or MetaCyc_GH55_4117_MONOMER.
- a polycistronic tRNA precursor <=> a polycistronic tRNA precursor + a tRNA precursor with a 5' extension and a long 3' trailer in the intracellular. MNXR24306_i (EC 3.1.26.12), encoded by MetaCyc_GH55_540_MONOMER or MetaCyc_GH55_1571_MONOMER or MetaCyc_GH55_2111_MONOMER or MetaCyc_GH55_2387_MONOMER or MetaCyc_GH55_2770_MONOMER.
- alpha-lactose <=> beta-(1->6)-galactobiose in the intracellular. MNXR63914_i (EC 3.2.1.-), encoded by MetaCyc_GH55_1308_MONOMER or MetaCyc_GH55_3078_MONOMER or MetaCyc_GH55_3084_MONOMER or MetaCyc_GH55_4250_MONOMER.
- pyruvate + hydroxylamine <=> H2O + pyruvate oxime in the intracellular. MNXR22557_i, no gene assigned.
- H2O + alpha-D-glucose 1-phosphate(2-) <=> D-glucopyranose + phosphate in the intracellular. D-Glucose-1-phosphate phosphohydrolase (EC 3.1.3.10), no gene assigned.
- alpha-D-glucose <=> starch in the intracellular. MNXR63373_i (EC 2.4.1.18), encoded by MetaCyc_GH55_156_MONOMER or MetaCyc_GH55_426_MONOMER.
- starch + H2O <=> a large-branched glucan in the intracellular. MNXR22478_i (EC 3.2.1.1), encoded by MetaCyc_GH55_154_MONOMER or MetaCyc_GH55_798_MONOMER.
- cyclomaltodextrin <=> starch in the intracellular. MNXR62562_i (EC 2.4.1.19), encoded by MetaCyc_GH55_2596_MONOMER.
- alpha-D-glucose <=> glycogen in the intracellular. MNXR61970_i (EC 2.4.1.18), encoded by MetaCyc_GH55_156_MONOMER or MetaCyc_GH55_426_MONOMER.
- alpha-maltotetraose + alpha-D-glucose 1-phosphate(2-) <=> glycogen + phosphate in the intracellular. MNXR37145_i (EC 2.4.1.1), encoded by MetaCyc_GH55_2975_MONOMER.
- glycogen <=> a glucosylated glycogenin in the intracellular. MNXR22897_i (EC 2.4.1.18), encoded by MetaCyc_GH55_156_MONOMER or MetaCyc_GH55_426_MONOMER.
- limit dextrin + alpha-D-glucose 1-phosphate(2-) <=> glycogen + phosphate in the intracellular. MNXR61973_i (EC 2.4.1.1), encoded by MetaCyc_GH55_2975_MONOMER.
- ADP + alpha-D-glucose <=> ADP-D-glucose + alpha-D-glucose in the intracellular. MNXR61972_i (EC 2.4.1.21), encoded by MetaCyc_GH55_425_MONOMER.
- phosphate + alpha-D-glucose <=> alpha-D-glucose 1-phosphate(2-) + alpha-D-glucose in the intracellular. MNXR63885_i (EC 2.4.1.1), encoded by MetaCyc_GH55_2975_MONOMER.
- alpha-maltotriose + alpha-D-glucose 1-phosphate(2-) <=> alpha-maltotetraose + phosphate in the intracellular. MNXR39737_i (EC 2.4.1.1), encoded by MetaCyc_GH55_2975_MONOMER.
- H2O + limit dextrin <=> alpha-maltotetraose + a debranched limit dextrin in the intracellular. MNXR63884_i (EC 3.2.1.33), encoded by MetaCyc_GH55_3254_MONOMER.
- alpha-D-glucose 1-phosphate(2-) <=> a debranched limit dextrin + phosphate in the intracellular. MNXR37839_i (EC 2.4.1.1), encoded by MetaCyc_GH55_2975_MONOMER.
- a long-linear glucan + phosphate <=> a long-linear glucan + alpha-D-glucose 1-phosphate(2-) in the intracellular. MNXR37629_i (EC 2.4.1.1), encoded by MetaCyc_GH55_2975_MONOMER.
- beta-D-glucose 1-phosphate(2-) <=> alpha-D-glucose 1-phosphate(2-) in the intracellular. MNXR37313_i, no gene assigned.
- a linear malto-oligosaccharide + phosphate <=> a linear malto-oligosaccharide + alpha-D-glucose 1-phosphate(2-) in the intracellular. MNXR37560_i (EC 2.4.1.1), encoded by MetaCyc_GH55_2975_MONOMER.
- H2O + XXLG xyloglucan oligosaccharide <=> beta-D-galactose + XXXG xyloglucan oligosaccharide in the intracellular. MNXR22116_i (EC 3.2.1.23), encoded by MetaCyc_GH55_1308_MONOMER or MetaCyc_GH55_3078_MONOMER or MetaCyc_GH55_3084_MONOMER or MetaCyc_GH55_4250_MONOMER.
- H2O + XLXG xyloglucan oligosaccharide <=> beta-D-galactose + XXXG xyloglucan oligosaccharide in the intracellular. MNXR22117_i (EC 3.2.1.23), encoded by MetaCyc_GH55_1308_MONOMER or MetaCyc_GH55_3078_MONOMER or MetaCyc_GH55_3084_MONOMER or MetaCyc_GH55_4250_MONOMER.
- 2 H2O + XLLG xyloglucan oligosaccharide <=> 2 beta-D-galactose + XXXG xyloglucan oligosaccharide in the intracellular. MNXR22118_i (EC 3.2.1.23), encoded by MetaCyc_GH55_1308_MONOMER or MetaCyc_GH55_3078_MONOMER or MetaCyc_GH55_3084_MONOMER or MetaCyc_GH55_4250_MONOMER.
- H2O + a beta-D-galactoside <=> beta-D-galactose + a non galactosylated galactose acceptor in the intracellular. MNXR61701_i (EC 3.2.1.23), encoded by MetaCyc_GH55_1308_MONOMER or MetaCyc_GH55_3078_MONOMER or MetaCyc_GH55_3084_MONOMER or MetaCyc_GH55_4250_MONOMER.
- beta-D-galactose <=> alpha-D-galactose in the intracellular. MNXR8754_i (EC 5.1.3.3, 5.1.3.-), encoded by MetaCyc_GH55_1287_MONOMER.
- H(+) + alpha-D-galactose 1-phosphate(2-) + ADP <=> ATP + alpha-D-galactose in the intracellular. MNXR20373_i (EC 2.7.1.6), no gene assigned.
- H(+) + urea + L-canaline <=> L-canavanine + H2O in the intracellular. MNXR22554_i (EC 3.5.3.1), encoded by MetaCyc_GH55_4009_MONOMER.
- ethanol + phosphate <=> ethyl phosphate(2-) + H2O in the intracellular. MNXR23435_i (EC 3.1.3.1), encoded by MetaCyc_GH55_1792_MONOMER or MetaCyc_GH55_2759_MONOMER or MetaCyc_GH55_4166_MONOMER.